# Metabolic pathways - Mycoplasmoides gallisepticum NC96_1596-4-2P (part 2 of 2)
KEGG pathway mgnc01100
Organism: Mycoplasmoides gallisepticum NC96_1596-4-2P (Prokaryotes > Bacteria > Mycoplasmatota > Mycoplasmoides)
Genes are placed on KEGG's reference pathway by orthology. The organism may not use every step.
Only part of this genome's gene assignments is listed here.

[Further reactions]
* Pyruvate <=> Acetyl-CoA. Pyruvate + CoA + NAD+ <=> Acetyl-CoA + CO2 + NADH + H+ (R00209, EC 1.2.1.104). Catalysed by pyruvate dehydrogenase E1 component subunit alpha: acoA (HFMG96NCA_3791); pyruvate dehydrogenase E1 component subunit beta: acoB (HFMG96NCA_3785); dihydrolipoyl dehydrogenase: lpd; pyruvate dehydrogenase E2 component (dihydrolipoyllysine-residue acetyltransferase): aceF (HFMG96NCA_3779).
* Pyruvate <=> (S)-Lactate. (S)-Lactate + NAD+ <=> Pyruvate + NADH + H+ (R00703, EC 1.1.1.27). Catalysed by L-lactate dehydrogenase: ldh (HFMG96NCA_0475).
* Phosphoenolpyruvate <=> Pyruvate. Nucleoside triphosphate + Pyruvate <=> NDP + Phosphoenolpyruvate (R02320, EC 2.7.1.40). Catalysed by pyruvate kinase: pykF.
* 2-Oxoglutarate <=> Succinyl-CoA. 2-Oxoglutarate + CoA + NAD+ <=> Succinyl-CoA + CO2 + NADH + H+ (R08549, EC 1.2.1.105). Catalysed by dihydrolipoyl dehydrogenase: lpd.
* (S)-Methylmalonate semialdehyde <=> Methylmalonate. (S)-Methylmalonate semialdehyde + NAD+ + H2O <=> Methylmalonate + NADH + H+ (R03869, EC 1.2.1.3). Catalysed by aldehyde dehydrogenase (NAD+): HFMG96NCA_5464.
* Itaconate <=> Itaconyl-CoA. Succinyl-CoA + Itaconate <=> Succinate + Itaconyl-CoA (R02407, EC 2.8.3.-). Catalysed by itaconate CoA-transferase: ach1 (HFMG96NCA_3041).
* GTP <=> Guanosine 3'-diphosphate 5'-triphosphate. ATP + GTP <=> AMP + Guanosine 3'-diphosphate 5'-triphosphate (R00429, EC 2.7.6.5). Catalysed by GTP diphosphokinase / guanosine-3',5'-bis(diphosphate) 3'-diphosphatase: spoT (HFMG96NCA_1481).
* Guanosine 3',5'-bis(diphosphate) <=> GDP. Guanosine 3',5'-bis(diphosphate) + H2O <=> GDP + Diphosphate (R00336, EC 3.1.7.2). Catalysed by GTP diphosphokinase / guanosine-3',5'-bis(diphosphate) 3'-diphosphatase: spoT.
* GDP <=> GTP. GTP + Pyruvate <=> GDP + Phosphoenolpyruvate (R00430, EC 2.7.1.40). Catalysed by pyruvate kinase: pykF.
* Guanine <=> GMP. GMP + Diphosphate <=> Guanine + 5-Phospho-alpha-D-ribose 1-diphosphate (R01229, EC 2.4.2.8). Catalysed by hypoxanthine phosphoribosyltransferase: hpt (HFMG96NCA_0173).
* Xanthine <=> Xanthosine 5'-phosphate. Xanthosine 5'-phosphate + Diphosphate <=> Xanthine + 5-Phospho-alpha-D-ribose 1-diphosphate (R02142, EC 2.4.2.8). Catalysed by hypoxanthine phosphoribosyltransferase: hpt.
* Xanthosine <=> Xanthine. Xanthosine + Orthophosphate <=> Xanthine + alpha-D-Ribose 1-phosphate (R02297, EC 2.4.2.1). Catalysed by purine-nucleoside phosphorylase: deoD.
* Deoxyguanosine <=> Guanine. Deoxyguanosine + Orthophosphate <=> Guanine + 2-Deoxy-D-ribose 1-phosphate (R01969, EC 2.4.2.1). Catalysed by purine-nucleoside phosphorylase: deoD.
* Tetrahydrofolate <=> 10-Formyltetrahydrofolate. L-Methionyl-tRNA + 10-Formyltetrahydrofolate <=> Tetrahydrofolate + N-Formylmethionyl-tRNA (R03940, EC 2.1.2.9). Catalysed by methionyl-tRNA formyltransferase: fmt (HFMG96NCA_0960).
* Adenosine <=> Adenine. Adenosine + Orthophosphate <=> Adenine + alpha-D-Ribose 1-phosphate (R01561, EC 2.4.2.1). Catalysed by purine-nucleoside phosphorylase: deoD.
* AMP <=> Adenine. AMP + Diphosphate <=> Adenine + 5-Phospho-alpha-D-ribose 1-diphosphate (R00190, EC 2.4.2.7). Catalysed by adenine phosphoribosyltransferase: apt (HFMG96NCA_1517).
* dATP <=> dADP. dATP + Pyruvate <=> dADP + Phosphoenolpyruvate (R01138, EC 2.7.1.40). Catalysed by pyruvate kinase: pykF.
* dADP <=> dAMP. ATP + dAMP <=> ADP + dADP (R01547, EC 2.7.4.3). Catalysed by adenylate kinase: adk.
* Deoxyadenosine <=> Adenine. Deoxyadenosine + Orthophosphate <=> Adenine + 2-Deoxy-D-ribose 1-phosphate (R02557, EC 2.4.2.1). Catalysed by purine-nucleoside phosphorylase: deoD.
* 1-(5'-Phosphoribosyl)-5-amino-4-imidazolecarboxamide <=> 5-Amino-4-imidazolecarboxyamide. 1-(5'-Phosphoribosyl)-5-amino-4-imidazolecarboxamide + Diphosphate <=> 5-Amino-4-imidazolecarboxyamide + 5-Phospho-alpha-D-ribose 1-diphosphate (R04378, EC 2.4.2.7). Catalysed by adenine phosphoribosyltransferase: apt.
* Hypoxanthine <=> Deoxyinosine. Deoxyinosine + Orthophosphate <=> Hypoxanthine + 2-Deoxy-D-ribose 1-phosphate (R02748, EC 2.4.2.1). Catalysed by purine-nucleoside phosphorylase: deoD.
* IMP <=> Hypoxanthine. IMP + Diphosphate <=> Hypoxanthine + 5-Phospho-alpha-D-ribose 1-diphosphate (R01132, EC 2.4.2.8). Catalysed by hypoxanthine phosphoribosyltransferase: hpt.
* Dimethylallyl diphosphate <=> tRNA containing 6-isopentenyladenosine. Dimethylallyl diphosphate + tRNA adenine <=> Diphosphate + tRNA containing 6-isopentenyladenosine (R01122, EC 2.5.1.75). Catalysed by tRNA dimethylallyltransferase: miaA (HFMG96NCA_1301).
* D-Fructose 1-phosphate <=> Glycerone phosphate. D-Fructose 1-phosphate <=> Glycerone phosphate + D-Glyceraldehyde (R02568, EC 4.1.2.13). Catalysed by fructose-bisphosphate aldolase, class II: fba.
* D-Fructose <=> D-Fructose 1-phosphate. Protein N(pi)-phospho-L-histidine + D-Fructose <=> Protein histidine + D-Fructose 1-phosphate (R03232, EC 2.7.1.202). Catalysed by fructose PTS system EIIBC or EIIC component: fruA (HFMG96NCA_5253).
* alpha-D-Glucose 6-phosphate <=> alpha-D-Glucose. Protein N(pi)-phospho-L-histidine + D-Glucose <=> Protein histidine + alpha-D-Glucose 6-phosphate (R02738, EC 2.7.1.199). Catalysed by glucose PTS system EIICBA or EIICB component: ptsG_1 (HFMG96NCA_0997).
* Cytidine <=> Uridine. Cytidine + H2O <=> Uridine + Ammonia (R01878, EC 3.5.4.5). Catalysed by cytidine deaminase: cdd (HFMG96NCA_4645).
* CMP <=> Cytidine. ATP + Cytidine <=> ADP + CMP (R00513, EC 2.7.1.48). Catalysed by uridine kinase: udk (HFMG96NCA_3549).
* CMP <=> Cytidine. UTP + Cytidine <=> UDP + CMP (R00516). Catalysed by uridine kinase: udk.
* CMP <=> Cytidine. GTP + Cytidine <=> GDP + CMP (R00517, EC 2.7.1.48). Catalysed by uridine kinase: udk.
* CMP <=> Cytidine. dATP + Cytidine <=> dADP + CMP (R01548). Catalysed by uridine kinase: udk.
* CMP <=> Cytidine. dGTP + Cytidine <=> dGDP + CMP (R02091). Catalysed by uridine kinase: udk.
* CMP <=> Cytidine. dCTP + Cytidine <=> dCDP + CMP (R02371). Catalysed by uridine kinase: udk.
* CMP <=> Cytidine. dUTP + Cytidine <=> dUDP + CMP (R02372). Catalysed by uridine kinase: udk.
* CDP <=> CMP. ATP + CMP <=> ADP + CDP (R00512, EC 2.7.4.25). Catalysed by CMP/dCMP kinase: cmk (HFMG96NCA_1238).
* dUDP <=> dUMP. ATP + dUMP <=> ADP + dUDP (R02098, EC 2.7.4.9). Catalysed by dTMP kinase: tmk.
* dUMP <=> dCMP. dCMP + H2O <=> dUMP + Ammonia (R01663, EC 3.5.4.12). Catalysed by dCMP deaminase: folA_cd (HFMG96NCA_0350).
* L-Serine <=> 5,10-Methylenetetrahydromethanopterin. L-Serine + 5,6,7,8-Tetrahydromethanopterin <=> 5,10-Methylenetetrahydromethanopterin + Glycine + H2O (R09099, EC 2.1.2.1). Catalysed by glycine hydroxymethyltransferase: glyA.
* UMP <=> Uracil. UMP + Diphosphate <=> Uracil + 5-Phospho-alpha-D-ribose 1-diphosphate (R00966, EC 2.4.2.9). Catalysed by uracil phosphoribosyltransferase: upp (HFMG96NCA_2269).
* UMP <=> Uridine. UTP + Uridine <=> UDP + UMP (R00967). Catalysed by uridine kinase: udk.
* UMP <=> Uridine. GTP + Uridine <=> GDP + UMP (R00968, EC 2.7.1.48). Catalysed by uridine kinase: udk.
* UMP <=> Uridine. ITP + Uridine <=> IDP + UMP (R00970). Catalysed by uridine kinase: udk.
* UMP <=> Uridine. dGTP + Uridine <=> dGDP + UMP (R01880). Catalysed by uridine kinase: udk.
* UMP <=> Uridine. dTTP + Uridine <=> dTDP + UMP (R02097). Catalysed by uridine kinase: udk.
* UMP <=> Uridine. dCTP + Uridine <=> dCDP + UMP (R02327). Catalysed by uridine kinase: udk.
* UMP <=> Uridine. dUTP + Uridine <=> dUDP + UMP (R02332). Catalysed by uridine kinase: udk.
* Thiamin diphosphate <=> Thiamin monophosphate. Thiamin diphosphate + H2O <=> Thiamin monophosphate + Orthophosphate (R00615, EC 3.6.1.-). Catalysed by ribosome biogenesis GTPase / thiamine phosphate phosphatase: rsgA.
* Thiamin diphosphate <=> Thiamin triphosphate. Thiamin diphosphate + ADP <=> Thiamin triphosphate + AMP (R11319, EC 2.7.4.3). Catalysed by adenylate kinase: adk.
* D-Glucuronolactone <=> D-Glucarate. D-Glucuronolactone + NAD+ + 2 H2O <=> D-Glucarate + NADH + H+ (R02957, EC 1.2.1.3). Catalysed by aldehyde dehydrogenase (NAD+): HFMG96NCA_5464.
* Indole-3-acetaldehyde <=> Indole-3-acetate. Indole-3-acetaldehyde + NAD+ + H2O <=> Indole-3-acetate + NADH + H+ (R02678, EC 1.2.1.3). Catalysed by aldehyde dehydrogenase (NAD+): HFMG96NCA_5464.
* Nicotinate D-ribonucleoside <=> Nicotinate. Nicotinate D-ribonucleoside + Orthophosphate <=> Nicotinate + alpha-D-Ribose 1-phosphate + H+ (R02295, EC 2.4.2.1). Catalysed by purine-nucleoside phosphorylase: deoD.
* NAD+ <=> NADP+. ATP + NAD+ <=> ADP + NADP+ (R00104, EC 2.7.1.23). Catalysed by NAD+ kinase: ppnK (HFMG96NCA_4349).
* dGDP <=> dGTP. dGTP + Pyruvate <=> dGDP + Phosphoenolpyruvate (R01858, EC 2.7.1.40). Catalysed by pyruvate kinase: pykF.
* dGDP <=> dGMP. ATP + dGMP <=> ADP + dGDP (R02090, EC 2.7.4.8). Catalysed by guanylate kinase: gmk.
* dCDP <=> dCMP. ATP + dCMP <=> ADP + dCDP (R01665, EC 2.7.4.25). Catalysed by CMP/dCMP kinase: cmk.
* L-Citrulline <=> L-Arginine. L-Arginine + H2O <=> L-Citrulline + Ammonia (R00552, EC 3.5.3.6). Catalysed by arginine deiminase: arcA (HFMG96NCA_2564), arcA (HFMG96NCA_3548).
* Thymine <=> Thymidine. Thymidine + Orthophosphate <=> Thymine + 2-Deoxy-D-ribose 1-phosphate (R01570, EC 2.4.2.4). Catalysed by thymidine phosphorylase: deoA (HFMG96NCA_4655).
* Thymidine <=> dTMP. ATP + Thymidine <=> ADP + dTMP (R01567, EC 2.7.1.21). Catalysed by thymidine kinase: tdk (HFMG96NCA_5234).
* Propanoate <=> Propanoyl phosphate. ATP + Propanoate <=> ADP + Propanoyl phosphate (R01353, EC 2.7.2.1). Catalysed by acetate kinase: ackA.
* D-Tagatose 6-phosphate <=> D-Tagatose 1,6-bisphosphate. D-Tagatose 6-phosphate + ATP <=> D-Tagatose 1,6-bisphosphate + ADP (R03236, EC 2.7.1.11). Catalysed by 6-phosphofructokinase 1: pfkA.
* D-Tagatose 6-phosphate <=> D-Tagatose 1,6-bisphosphate. CTP + D-Tagatose 6-phosphate <=> CDP + D-Tagatose 1,6-bisphosphate (R03237, EC 2.7.1.11). Catalysed by 6-phosphofructokinase 1: pfkA.
* D-Tagatose 6-phosphate <=> D-Tagatose 1,6-bisphosphate. UTP + D-Tagatose 6-phosphate <=> UDP + D-Tagatose 1,6-bisphosphate (R03238, EC 2.7.1.11). Catalysed by 6-phosphofructokinase 1: pfkA.
* D-Tagatose 6-phosphate <=> D-Tagatose 1,6-bisphosphate. ITP + D-Tagatose 6-phosphate <=> IDP + D-Tagatose 1,6-bisphosphate (R03239, EC 2.7.1.11). Catalysed by 6-phosphofructokinase 1: pfkA.
* 4-Aminobutyraldehyde <=> 4-Aminobutanoate. 4-Aminobutyraldehyde + NADP+ + H2O <=> 4-Aminobutanoate + NADPH + H+ (R01986, EC 1.2.1.3). Catalysed by aldehyde dehydrogenase (NAD+): HFMG96NCA_5464.
* 4-Aminobutyraldehyde <=> 4-Aminobutanoate. 4-Aminobutyraldehyde + NAD+ + H2O <=> 4-Aminobutanoate + NADH + H+ (R02549, EC 1.2.1.3). Catalysed by aldehyde dehydrogenase (NAD+): HFMG96NCA_5464.
* 3'-Phosphoadenylyl sulfate <=> Adenylyl sulfate. 3'-Phosphoadenylyl sulfate + H2O <=> Adenylyl sulfate + Orthophosphate (R00508, EC 3.1.3.7). Catalysed by bifunctional oligoribonuclease and PAP phosphatase NrnA: HFMG96NCA_0266.
* sn-Glycerol 3-phosphate <=> Glycerone phosphate. sn-Glycerol 3-phosphate + NAD+ <=> Glycerone phosphate + NADH + H+ (R00842, EC 1.1.1.94). Catalysed by glycerol-3-phosphate dehydrogenase (NAD(P)+): gpsA (HFMG96NCA_2170).
* sn-Glycerol 3-phosphate <=> Glycerone phosphate. sn-Glycerol 3-phosphate + NADP+ <=> Glycerone phosphate + NADPH + H+ (R00844, EC 1.1.1.94). Catalysed by glycerol-3-phosphate dehydrogenase (NAD(P)+): gpsA.
* sn-Glycerol 3-phosphate <=> Glycerol. ATP + Glycerol <=> ADP + sn-Glycerol 3-phosphate (R00847, EC 2.7.1.30). Catalysed by glycerol kinase: glpK (HFMG96NCA_0093).
* sn-Glycerol 3-phosphate <=> 1-Acyl-sn-glycerol 3-phosphate. Acyl phosphate + sn-Glycerol 3-phosphate <=> 1-Acyl-sn-glycerol 3-phosphate + Orthophosphate (R12241, EC 2.3.1.275). Catalysed by acyl phosphate:glycerol-3-phosphate acyltransferase: HFMG96NCA_3094.
* CDP-diacylglycerol <=> Phosphatidylglycerophosphate. CDP-diacylglycerol + sn-Glycerol 3-phosphate <=> CMP + Phosphatidylglycerophosphate (R01801, EC 2.7.8.5). Catalysed by CDP-diacylglycerol---glycerol-3-phosphate 3-phosphatidyltransferase: pgsA (HFMG96NCA_2024).
* D-Glucose 6-phosphate <=> D-Fructose 6-phosphate (R00771, EC 5.3.1.9). Catalysed by glucose-6-phosphate isomerase: pgi.
* Cys-Gly <=> Glycine + L-Cysteine. Cys-Gly + H2O <=> L-Cysteine + Glycine (R00899, EC 3.4.11.1). Catalysed by leucyl aminopeptidase: pepA (HFMG96NCA_3590).
* R-S-Cysteinylglycine <=> S-Substituted L-cysteine. R-S-Cysteinylglycine + H2O <=> S-Substituted L-cysteine + Glycine (R04951, EC 3.4.11.1). Catalysed by leucyl aminopeptidase: pepA.
* L-Asparagine <=> L-Aspartate. ATP + L-Aspartate + Ammonia <=> AMP + Diphosphate + L-Asparagine (R00483, EC 6.3.1.1). Catalysed by aspartate--ammonia ligase: asnA (HFMG96NCA_4963).
* Imidazole-4-acetaldehyde <=> Imidazole-4-acetate. Imidazole-4-acetaldehyde + NAD+ + H2O <=> Imidazole-4-acetate + NADH + H+ (R04065, EC 1.2.1.3). Catalysed by aldehyde dehydrogenase (NAD+): HFMG96NCA_5464.
* Nicotinamide-beta-riboside <=> Nicotinamide. Nicotinamide-beta-riboside + Orthophosphate <=> Nicotinamide + alpha-D-Ribose 1-phosphate (R02294, EC 2.4.2.1). Catalysed by purine-nucleoside phosphorylase: deoD.
* Nicotinamide D-ribonucleotide <=> NAD+. ATP + Nicotinamide D-ribonucleotide <=> Diphosphate + NAD+ (R00137, EC 2.7.7.18). Catalysed by nicotinate-nucleotide adenylyltransferase: nadD.
* Deoxycytidine <=> Deoxyuridine. Deoxycytidine + H2O <=> Deoxyuridine + Ammonia (R02485, EC 3.5.4.5). Catalysed by cytidine deaminase: cdd.
* Deoxyuridine <=> dUMP. ATP + Deoxyuridine <=> ADP + dUMP (R02099, EC 2.7.1.21). Catalysed by thymidine kinase: tdk.
* Deoxyuridine <=> Uracil. Deoxyuridine + Orthophosphate <=> Uracil + 2-Deoxy-D-ribose 1-phosphate (R02484, EC 2.4.2.4, 2.4.2.1). Catalysed by thymidine phosphorylase: deoA; purine-nucleoside phosphorylase: deoD.
* beta-D-Fructose 6-phosphate <=> alpha-D-Glucose 6-phosphate. alpha-D-Glucose 6-phosphate <=> beta-D-Fructose 6-phosphate (R02740, EC 5.3.1.9). Catalysed by glucose-6-phosphate isomerase: pgi.
* 2-Deoxy-D-ribose 5-phosphate <=> D-Glyceraldehyde 3-phosphate. 2-Deoxy-D-ribose 5-phosphate <=> D-Glyceraldehyde 3-phosphate + Acetaldehyde (R01066, EC 4.1.2.4). Catalysed by deoxyribose-phosphate aldolase: deoC_2 (HFMG96NCA_4657).
* 3-Mercaptolactate <=> Mercaptopyruvate. 3-Mercaptolactate + NAD+ <=> Mercaptopyruvate + NADH + H+ (R03104, EC 1.1.1.27). Catalysed by L-lactate dehydrogenase: ldh.
* 4-Trimethylammoniobutanal <=> 4-Trimethylammoniobutanoate. 4-Trimethylammoniobutanal + NAD+ + H2O <=> 4-Trimethylammoniobutanoate + NADH + H+ (R03283, EC 1.2.1.3). Catalysed by aldehyde dehydrogenase (NAD+): HFMG96NCA_5464.
* D-Allose 6-phosphate <=> D-Allulose 6-phosphate (R09030, EC 5.3.1.6). Catalysed by ribose 5-phosphate isomerase B: rpiB.
* L-Selenocysteine <=> L-Alanine + Hydrogen selenide. L-Selenocysteine + Reduced acceptor <=> Hydrogen selenide + L-Alanine + Acceptor (R03599, EC 4.4.1.16). Catalysed by cysteine desulfurase / selenocysteine lyase: csdB (HFMG96NCA_2146).
* Glutaminyl-tRNA <=> L-Glutamyl-tRNA(Gln). Glutaminyl-tRNA + L-Glutamate + Orthophosphate + ADP <=> L-Glutamyl-tRNA(Gln) + L-Glutamine + ATP + H2O (R03905, EC 6.3.5.7). Catalysed by aspartyl-tRNA(Asn)/glutamyl-tRNA(Gln) amidotransferase subunit A: gatA (HFMG96NCA_4920); aspartyl-tRNA(Asn)/glutamyl-tRNA(Gln) amidotransferase subunit B: gatB (HFMG96NCA_4912).
* 5-Hydroxyindoleacetaldehyde <=> 5-Hydroxyindoleacetate. 5-Hydroxyindoleacetaldehyde + NAD+ + H2O <=> 5-Hydroxyindoleacetate + H+ + NADH (R04903, EC 1.2.1.3). Catalysed by aldehyde dehydrogenase (NAD+): HFMG96NCA_5464.
* L-Selenomethionine <=> Selenomethionyl-tRNA(Met). ATP + L-Selenomethionine + tRNA(Met) <=> AMP + Diphosphate + Selenomethionyl-tRNA(Met) (R04773, EC 6.1.1.10). Catalysed by methionyl-tRNA synthetase: metG (HFMG96NCA_1224).
* trans-3-Chloroacrylic acid <=> trans-3-Chloroallyl aldehyde. trans-3-Chloroallyl aldehyde + H2O <=> trans-3-Chloroacrylic acid + 2 H+ (R05237, EC 1.2.1.3). Catalysed by aldehyde dehydrogenase (NAD+): HFMG96NCA_5464.
* cis-3-Chloroacrylic acid <=> cis-3-Chloroallyl aldehyde. cis-3-Chloroallyl aldehyde + H2O <=> cis-3-Chloroacrylic acid + 2 H+ (R05238, EC 1.2.1.3). Catalysed by aldehyde dehydrogenase (NAD+): HFMG96NCA_5464.
* Chloroacetic acid <=> Chloroacetaldehyde. Chloroacetaldehyde + NAD+ + H2O <=> Chloroacetic acid + NADH + H+ (R05286, EC 1.2.1.3). Catalysed by aldehyde dehydrogenase (NAD+): HFMG96NCA_5464.
* (R)-Lipoate <=> Lipoyl-AMP. ATP + (R)-Lipoate <=> Diphosphate + Lipoyl-AMP (R07770, EC 6.3.1.20). Catalysed by lipoate---protein ligase: lplA.
* (R)-Lipoate <=> Enzyme N6-(lipoyl)lysine. ATP + (R)-Lipoate + [Lipoyl-carrier protein]-L-lysine <=> Protein N6-(lipoyl)lysine + AMP + Diphosphate (R11143, EC 6.3.1.20). Catalysed by lipoate---protein ligase: lplA.
* Acyl-[acyl-carrier protein] <=> Acyl phosphate. Acyl-[acyl-carrier protein] + Orthophosphate <=> Acyl phosphate + Acyl-carrier protein (R12240, EC 2.3.1.274). Catalysed by phosphate acyltransferase: plsX (HFMG96NCA_3866).
* (R)-Lipoate <=> Lipoylprotein. ATP + (R)-Lipoate + Glycine cleavage system H <=> Lipoylprotein + AMP + Diphosphate (R12433, EC 6.3.1.20). Catalysed by lipoate---protein ligase: lplA.
* Dihydrolipoate <=> Dihydrolipoyl-AMP. ATP + Dihydrolipoate <=> Dihydrolipoyl-AMP + Diphosphate (R12434). Catalysed by lipoate---protein ligase: lplA.

[Other genes on the map]
* atpB (HFMG96NCA_2287): F-type H+-transporting ATPase subunit a [K02108]
* atpF (HFMG96NCA_2295): F-type H+-transporting ATPase subunit b [K02109]
* atpE (HFMG96NCA_2294): F-type H+-transporting ATPase subunit c [K02110]
* atpA (HFMG96NCA_2304): F-type H+/Na+-transporting ATPase subunit alpha [K02111; EC 7.1.2.2, 7.2.2.1]
* atpD (HFMG96NCA_2322): F-type H+/Na+-transporting ATPase subunit beta [K02112; EC 7.1.2.2, 7.2.2.1]
* atpD (HFMG96NCA_5578): F-type H+/Na+-transporting ATPase subunit beta [K02112; EC 7.1.2.2, 7.2.2.1]
* atpH (HFMG96NCA_2299): F-type H+-transporting ATPase subunit delta [K02113]
* atpC (HFMG96NCA_2335): F-type H+-transporting ATPase subunit epsilon [K02114]
* atpG (HFMG96NCA_2313): F-type H+-transporting ATPase subunit gamma [K02115]

[Modules complete in this genome]
* Glycolysis, core module involving three-carbon compounds (M00002)
* PRPP biosynthesis, ribose-5P => PRPP (M00005)
* F-type ATPase, prokaryotes and chloroplasts (M00157)
* Phosphate acetyltransferase-acetate kinase pathway, acetyl-CoA => acetate (M00579)
* Pyruvate oxidation, pyruvate => acetyl-CoA (M00307)
